Folate Metabolism in Brevibacillus borstelensis AK1
Subsystem of EMBL GEMs Brevibacillus borstelensis AK1, a genome-scale metabolic model of Brevibacillus borstelensis AK1. It holds 10 reactions and 11 genes.
The model file names no subsystems; reactions are grouped by the subsystem or pathway that their identifiers have in BiGG, VMH, KEGG or MetaCyc, so a group may be only a fragment of its pathway.

reaction | equation | compartment | EC | gene rule | PMID
Glycolaldehyde dehydrogenase | Glycolaldehyde + H2O + NAD+ -> Glycolate + 2 H+ + NADH | cytosol | 1.2.1.21 | ACPT9H_RS13210 or ACPT9H_RS04630 or ACPT9H_RS21940 | -
2-amino-4-hydroxy-6-hydroxymethyldihydropteridine diphosphokinase | ATP + 2 Amino 4 hydroxy 6 hydroxymethyl 7 8 dihydropteridine -> AMP + H+ + 2 Amino 4 hydroxy 6 hydroxymethyl 7 8 dihydropteridine diphosphate | cytosol | - | folK | -
Dihydropteroate synthase | 4-Aminobenzoate + 2 Amino 4 hydroxy 6 hydroxymethyl 7 8 dihydropteridine diphosphate -> Dihydropteroate + Diphosphate | cytosol | 2.5.1.15 | WP_003390341.1 | -
Methylenetetrahydrofolate dehydrogenase (NADP) | 5,10-Methylenetetrahydrofolate + NADP+ <-> 5,10-Methenyltetrahydrofolate + NADPH | cytosol | 1.5.1.5 | WP_003387260.1 | -
Methenyltetrahydrofolate cyclohydrolase | H2O + 5,10-Methenyltetrahydrofolate <-> 10-Formyltetrahydrofolate + H+ | cytosol | 3.5.4.9 | WP_003387260.1 or WP_003390037.1 | -
Formyltetrahydrofolate deformylase | 10-Formyltetrahydrofolate + H2O -> Formate + H+ + 5,6,7,8-Tetrahydrofolate | cytosol | 3.5.1.10 | WP_003391707.1 | -
Formate-tetrahydrofolate ligase | ATP + Formate + 5,6,7,8-Tetrahydrofolate -> 10-Formyltetrahydrofolate + ADP + Phosphate | cytosol | 6.3.4.3 | WP_003390037.1 | -
Tetrahydrofolate aminomethyltransferase | H2O + 5,10-Methenyltetrahydrofolate -> 5-Formyltetrahydrofolate + H+ | cytosol | 2.1.2.10 | WP_003389207.1 | -
5 formethyltetrahydrofolate cyclo ligase | 5-Formyltetrahydrofolate + ATP -> ADP + 5,10-Methenyltetrahydrofolate + Phosphate | cytosol | 6.3.3.2 | ACPT9H_RS03670 | -
5 10 methylenetetrahydrofolatereductase  NADPH | 2 H+ + 5,10-Methylenetetrahydrofolate + NADPH -> 5-Methyltetrahydrofolate + NADP+ | cytosol | 1.5.1.20 | WP_003387387.1 | -